De Novo Triacylglycerol Biosynthesis TG(15:0/18:3(6Z,9Z,12Z)/20:4(5Z,8Z,11Z,14Z)) (SMP0073669, PW074685)

Organism: Bos taurus
Category: Metabolic

Reactions
1. NADH + Dihydroxyacetone phosphate + Hydrogen Ion => NAD + Glycerol 3-phosphate; catalysed by Glycerol-3-phosphate dehydrogenase [NAD(+)], cytoplasmic (GPD1)
2. Pentadecanoyl-CoA + Glycerol 3-phosphate => Coenzyme A + LPA(15:0/0:0); catalysed by Dihydroxyacetone phosphate acyltransferase (GNPAT)
3. Transport: LPA(15:0/0:0) [Mitochondrial Outer Membrane] => LPA(15:0/0:0) [Endoplasmic Reticulum Membrane]
4. LPA(15:0/0:0) + gamma-Linolenoyl-CoA => Coenzyme A + PA(15:0/18:3(6Z,9Z,12Z)); catalysed by 1-acyl-sn-glycerol-3-phosphate acyltransferase alpha (AGPAT1)
5. PA(15:0/18:3(6Z,9Z,12Z)) + Water => DG(15:0/18:3(6Z,9Z,12Z)/0:0) + Phosphate; catalysed by Lipin 1 (LPIN1)
6. DG(15:0/18:3(6Z,9Z,12Z)/0:0) + Arachidonyl-CoA => Coenzyme A + TG(15:0/18:3(6Z,9Z,12Z)/20:4(5Z,8Z,11Z,14Z)); catalysed by Diacylglycerol O-acyltransferase 1 (DGAT1)

Linked pathways
Glycolysis via Dihydroxyacetone phosphate

Proteins
Glycerol-3-phosphate dehydrogenase [NAD(+)], cytoplasmic (GPD1, Q5EA88); Dihydroxyacetone phosphate acyltransferase (GNPAT, A4IF87); Lipin 1 (LPIN1, E1BPE8); Diacylglycerol O-acyltransferase 1 (DGAT1, Q8MK44); 1-acyl-sn-glycerol-3-phosphate acyltransferase alpha (AGPAT1, Q95JH2)

Metabolites
Arachidonyl-CoA; Coenzyme A; DG(15:0/18:3(6Z,9Z,12Z)/0:0); Dihydroxyacetone phosphate; Glycerol 3-phosphate; Hydrogen Ion; LPA(15:0/0:0); NAD; NADH; PA(15:0/18:3(6Z,9Z,12Z)); Pentadecanoyl-CoA; Phosphate; TG(15:0/18:3(6Z,9Z,12Z)/20:4(5Z,8Z,11Z,14Z)); Water; gamma-Linolenoyl-CoA

Description
A triglyceride (TG, triacylglycerol, TAG, or triacylglyceride) is an ester derived from glycerol and three fatty acids. Triglycerides are the main constituents of body fat in humans and other animals, as well as vegetable fat. They are also present in the blood to enable the bidirectional transference of adipose fat and blood glucose from the liver, and are a major component of human skin oils (Wikipedia). De novo biosynthesis of triglycerides is also known as the phosphatidic acid pathway, and it is mainly associated with the liver and adipose tissue. All membrane-localized enzymes are coloured dark green in the image. First, dihydroxyacetone phosphate (or glycerone phosphate) from glycolysis is used by the cytosolic enzyme glycerol-3-phosphate dehydrogenase [NAD(+)] to synthesize sn-glycerol 3-phosphate. Second, the mitochondrial outer membrane enzyme glycerol-3-phosphate acyltransferase esterifies an acyl-group to the sn-1 position of sn-glycerol 3-phosphate to form 1-acyl-sn-glycerol 3-phosphate (lysophosphatidic acid or LPA). The next three steps are localized to the endoplasmic reticulum membrane. The enzyme 1-acyl-sn-glycerol-3-phosphate acyltransferase converts LPA into phosphatidic acid (1,2-diacyl-sn-glycerol 3-phosphate) by esterifying an acyl-group to the sn-2 position of the glycerol backbone. Next, magnesium-dependent phosphatidate phosphatase catalyzes the conversion of phosphatidic acid into diacylglycerol. Last, the enzyme diacylglycerol O-acyltransferase synthesizes triacylglycerol from diacylglycerol and a fatty acyl-CoA.